ecModel_batch (SysBioChalmers/EnzymeConstrained_humanModels): Pentose phosphate pathway
Organism: Homo sapiens
84 reactions and 23 genes.

reaction | equation | compartment | EC | gene rule | PMID
HMR_8074 | ATP + deoxyribose → 2-deoxy-D-ribose-5-phosphate + ADP + H+ | cytosol | 2.7.1.15 | BABAM2 | -
HMR_4398No1: (No1) | 2-deoxy-D-ribose-5-phosphate [cytosol] + 0.0034014 prot_Q9Y315 [extracellular] → acetaldehyde [cytosol] + GAP [cytosol] | several | - | DERA | -
HMR_4398_REVNo1: (reversible) (No1) | acetaldehyde [cytosol] + GAP [cytosol] + 0.0034014 prot_Q9Y315 [extracellular] → 2-deoxy-D-ribose-5-phosphate [cytosol] | several | - | DERA | -
arm_HMR_4710_REV: (reversible) (arm) | 2-deoxy-D-ribose-5-phosphate → pmet_HMR_4710_REV | cytosol | - | PGM2 or ST20 | -
HMR_4710_REVNo1: (reversible) (No1) | 1.6751e-07 prot_Q96G03 [extracellular] + pmet_HMR_4710_REV [cytosol] → 2-deoxy-D-ribose-1-phosphate [cytosol] | several | - | PGM2 | -
arm_HMR_4710: (arm) | 2-deoxy-D-ribose-1-phosphate → pmet_HMR_4710 | cytosol | - | PGM2 or ST20 | -
HMR_4710No1: (No1) | 1.6751e-07 prot_Q96G03 [extracellular] + pmet_HMR_4710 [cytosol] → 2-deoxy-D-ribose-5-phosphate [cytosol] | several | - | PGM2 | -
HMR_4710No2: (No2) | pmet_HMR_4710 [cytosol] + 1.6751e-07 prot_Q9HBF5 [extracellular] → 2-deoxy-D-ribose-5-phosphate [cytosol] | several | - | ST20 | -
HMR_4710_REVNo2: (reversible) (No2) | 1.6751e-07 prot_Q9HBF5 [extracellular] + pmet_HMR_4710_REV [cytosol] → 2-deoxy-D-ribose-1-phosphate [cytosol] | several | - | ST20 | -
HMR_4565No1: (No1) | GAP [cytosol] + sedoheptulose-7-phosphate [cytosol] + 1.443e-05 prot_P37837 [extracellular] → erythrose-4-phosphate [cytosol] + fructose-6-phosphate [cytosol] | several | - | TALDO1 | -
HMR_4404No1: (No1) | D-xylulose-5-phosphate [cytosol] + erythrose-4-phosphate [cytosol] + 1.1933e-05 prot_P29401 [extracellular] → fructose-6-phosphate [cytosol] + GAP [cytosol] | several | - | TKT | -
HMR_4404_REVNo1: (reversible) (No1) | fructose-6-phosphate [cytosol] + GAP [cytosol] + 1.1933e-05 prot_P29401 [extracellular] → D-xylulose-5-phosphate [cytosol] + erythrose-4-phosphate [cytosol] | several | - | TKT | -
HMR_4477No1: (No1) | D-xylulose-5-phosphate [cytosol] + 3.9124e-08 prot_Q96AT9 [extracellular] → ribulose-5-phosphate [cytosol] | several | - | RPE | -
RPEcNo1: Ribulose 5-Phosphate 3-Epimerase (No1) | 2 ribulose-5-phosphate [cytosol] + 3.9124e-08 prot_Q96AT9 [extracellular] → 2 D-xylulose-5-phosphate [cytosol] | several | - | RPE | -
HMR_4501No1: (No1) | D-xylulose-5-phosphate [cytosol] + ribose-5-phosphate [cytosol] + 1.1933e-05 prot_P29401 [extracellular] → GAP [cytosol] + sedoheptulose-7-phosphate [cytosol] | several | - | TKT | -
HMR_4501_REVNo1: (reversible) (No1) | GAP [cytosol] + sedoheptulose-7-phosphate [cytosol] + 1.1933e-05 prot_P29401 [extracellular] → D-xylulose-5-phosphate [cytosol] + ribose-5-phosphate [cytosol] | several | - | TKT | -
RPEc_REVNo1: Ribulose 5-Phosphate 3-Epimerase (reversible) (No1) | 2 D-xylulose-5-phosphate [cytosol] + 3.9124e-08 prot_Q96AT9 [extracellular] → 2 ribulose-5-phosphate [cytosol] | several | - | RPE | -
HMR_4352_REVNo1: (reversible) (No1) | ribulose-5-phosphate [cytosol] + 8.0749e-08 prot_P49247 [extracellular] → ribose-5-phosphate [cytosol] | several | - | RPIA | -
HMR_4350 | ADP + H+ + ribose-5-phosphate → ATP + ribose | cytosol | 2.7.1.15 | BABAM2 | -
HMR_4350_REV: (reversible) | ATP + ribose → ADP + H+ + ribose-5-phosphate | cytosol | 2.7.1.15 | BABAM2 | -
arm_HMR_4052: (arm) | ATP + ribose-5-phosphate → pmet_HMR_4052 | cytosol | - | PRPS2 or PRPS1 | -
HMR_4052No1: (No1) | pmet_HMR_4052 [cytosol] + 0.00042088 prot_P11908 [extracellular] → AMP [cytosol] + H+ [cytosol] + PRPP [cytosol] | several | - | PRPS2 | -
HMR_4052No2: (No2) | pmet_HMR_4052 [cytosol] + 0.00042088 prot_P60891 [extracellular] → AMP [cytosol] + H+ [cytosol] + PRPP [cytosol] | several | - | PRPS1 | -
HMR_4352No1: (No1) | ribose-5-phosphate [cytosol] + 8.0749e-08 prot_P49247 [extracellular] → ribulose-5-phosphate [cytosol] | several | - | RPIA | -
HMR_4477_REVNo1: (reversible) (No1) | ribulose-5-phosphate [cytosol] + 3.9124e-08 prot_Q96AT9 [extracellular] → D-xylulose-5-phosphate [cytosol] | several | - | RPE | -
arm_HMR_4354_REV: (reversible) (arm) | ribose-5-phosphate → pmet_HMR_4354_REV | cytosol | - | PGM1 or PGM2 | -
HMR_4354_REVNo1: (reversible) (No1) | 1.6751e-07 prot_P36871 [extracellular] + pmet_HMR_4354_REV [cytosol] → ribose-1-phosphate [cytosol] | several | - | PGM1 | -
arm_HMR_4354: (arm) | ribose-1-phosphate → pmet_HMR_4354 | cytosol | - | PGM1 or PGM2 | -
HMR_4354No1: (No1) | 1.6751e-07 prot_P36871 [extracellular] + pmet_HMR_4354 [cytosol] → ribose-5-phosphate [cytosol] | several | - | PGM1 | -
HMR_4354No2: (No2) | 1.6751e-07 prot_Q96G03 [extracellular] + pmet_HMR_4354 [cytosol] → ribose-5-phosphate [cytosol] | several | - | PGM2 | -
HMR_4354_REVNo2: (reversible) (No2) | 1.6751e-07 prot_Q96G03 [extracellular] + pmet_HMR_4354_REV [cytosol] → ribose-1-phosphate [cytosol] | several | - | PGM2 | -
arm_HMR_4841: (arm) | H+ + NADH + ribose → pmet_HMR_4841 | cytosol | - | ALDH3B1 or ALDH3A1 or ALDH1A3 | -
HMR_4841No1: (No1) | 5.2411e-06 prot_P43353 [extracellular] + pmet_HMR_4841 [cytosol] → NAD+ [cytosol] + ribitol [cytosol] | several | - | ALDH3B1 | -
arm_HMR_4841_REV: (reversible) (arm) | NAD+ + ribitol → pmet_HMR_4841_REV | cytosol | - | ALDH3B1 or ALDH3A1 or ALDH1A3 | -
HMR_4841_REVNo1: (reversible) (No1) | 6.132e-06 prot_P43353 [extracellular] + pmet_HMR_4841_REV [cytosol] → H+ [cytosol] + NADH [cytosol] + ribose [cytosol] | several | - | ALDH3B1 | -
HMR_4841_REVNo2: (reversible) (No2) | 6.132e-06 prot_P30838 [extracellular] + pmet_HMR_4841_REV [cytosol] → H+ [cytosol] + NADH [cytosol] + ribose [cytosol] | several | - | ALDH3A1 | -
HMR_4841_REVNo3: (reversible) (No3) | 6.132e-06 prot_P47895 [extracellular] + pmet_HMR_4841_REV [cytosol] → H+ [cytosol] + NADH [cytosol] + ribose [cytosol] | several | - | ALDH1A3 | -
HMR_4841No2: (No2) | 5.2411e-06 prot_P30838 [extracellular] + pmet_HMR_4841 [cytosol] → NAD+ [cytosol] + ribitol [cytosol] | several | - | ALDH3A1 | -
HMR_4841No3: (No3) | 5.2411e-06 prot_P47895 [extracellular] + pmet_HMR_4841 [cytosol] → NAD+ [cytosol] + ribitol [cytosol] | several | - | ALDH1A3 | -
arm_HMR_4567_REV: (reversible) (arm) | ATP + sedoheptulose-7-phosphate → pmet_HMR_4567_REV | cytosol | - | PFKP or PFKL or PFKM | -
HMR_4567_REVNo1: (reversible) (No1) | 7.7809e-07 prot_Q01813 [extracellular] + pmet_HMR_4567_REV [cytosol] → ADP [cytosol] + H+ [cytosol] + sedoheptulose-1,7-bisphosphate [cytosol] | several | - | PFKP | -
arm_HMR_4567: (arm) | ADP + H+ + sedoheptulose-1,7-bisphosphate → pmet_HMR_4567 | cytosol | - | PFKP or PFKL or PFKM | -
HMR_4567No1: (No1) | 7.7809e-07 prot_Q01813 [extracellular] + pmet_HMR_4567 [cytosol] → ATP [cytosol] + sedoheptulose-7-phosphate [cytosol] | several | - | PFKP | -
arm_HMR_4568_REV: (reversible) (arm) | sedoheptulose-7-phosphate + UTP → pmet_HMR_4568_REV | cytosol | - | PFKP or PFKL or PFKM | -
HMR_4568_REVNo1: (reversible) (No1) | 7.7809e-07 prot_Q01813 [extracellular] + pmet_HMR_4568_REV [cytosol] → H+ [cytosol] + sedoheptulose-1,7-bisphosphate [cytosol] + UDP [cytosol] | several | - | PFKP | -
arm_HMR_4568: (arm) | H+ + sedoheptulose-1,7-bisphosphate + UDP → pmet_HMR_4568 | cytosol | - | PFKP or PFKL or PFKM | -
HMR_4568No1: (No1) | 7.7809e-07 prot_Q01813 [extracellular] + pmet_HMR_4568 [cytosol] → sedoheptulose-7-phosphate [cytosol] + UTP [cytosol] | several | - | PFKP | -
HMR_4568No2: (No2) | 7.7809e-07 prot_P17858 [extracellular] + pmet_HMR_4568 [cytosol] → sedoheptulose-7-phosphate [cytosol] + UTP [cytosol] | several | - | PFKL | -
HMR_4568No3: (No3) | 7.7809e-07 prot_P08237 [extracellular] + pmet_HMR_4568 [cytosol] → sedoheptulose-7-phosphate [cytosol] + UTP [cytosol] | several | - | PFKM | -
HMR_4568_REVNo2: (reversible) (No2) | 7.7809e-07 prot_P17858 [extracellular] + pmet_HMR_4568_REV [cytosol] → H+ [cytosol] + sedoheptulose-1,7-bisphosphate [cytosol] + UDP [cytosol] | several | - | PFKL | -
HMR_4568_REVNo3: (reversible) (No3) | 7.7809e-07 prot_P08237 [extracellular] + pmet_HMR_4568_REV [cytosol] → H+ [cytosol] + sedoheptulose-1,7-bisphosphate [cytosol] + UDP [cytosol] | several | - | PFKM | -
HMR_4567No2: (No2) | 7.7809e-07 prot_P17858 [extracellular] + pmet_HMR_4567 [cytosol] → ATP [cytosol] + sedoheptulose-7-phosphate [cytosol] | several | - | PFKL | -
HMR_4567No3: (No3) | 7.7809e-07 prot_P08237 [extracellular] + pmet_HMR_4567 [cytosol] → ATP [cytosol] + sedoheptulose-7-phosphate [cytosol] | several | - | PFKM | -
HMR_4567_REVNo2: (reversible) (No2) | 7.7809e-07 prot_P17858 [extracellular] + pmet_HMR_4567_REV [cytosol] → ADP [cytosol] + H+ [cytosol] + sedoheptulose-1,7-bisphosphate [cytosol] | several | - | PFKL | -
HMR_4567_REVNo3: (reversible) (No3) | 7.7809e-07 prot_P08237 [extracellular] + pmet_HMR_4567_REV [cytosol] → ADP [cytosol] + H+ [cytosol] + sedoheptulose-1,7-bisphosphate [cytosol] | several | - | PFKM | -
HMR_4565_REVNo1: (reversible) (No1) | erythrose-4-phosphate [cytosol] + fructose-6-phosphate [cytosol] + 1.443e-05 prot_P37837 [extracellular] → GAP [cytosol] + sedoheptulose-7-phosphate [cytosol] | several | - | TALDO1 | -
HMR_4304No1: (No1) | glucose-6-phosphate [endoplasmic reticulum] + NADP+ [endoplasmic reticulum] + 1.1067e-06 prot_P11413 [extracellular] → glucono-1,5-lactone-6-phosphate [endoplasmic reticulum] + H+ [endoplasmic reticulum] + NADPH [endoplasmic reticulum] | several | - | G6PD | -
arm_HMR_4623: (arm) | glucono-1,5-lactone-6-phosphate + H2O → pmet_HMR_4623 | endoplasmic reticulum | - | H6PD or PGLS | -
HMR_4623No1: (No1) | pmet_HMR_4623 [endoplasmic reticulum] + 1.8181e-07 prot_O95479 [extracellular] → 6-phospho-D-gluconate [endoplasmic reticulum] + H+ [endoplasmic reticulum] | several | - | H6PD | -
HMR_4473No1: (No1) | 6-phospho-D-gluconate [endoplasmic reticulum] + NADP+ [endoplasmic reticulum] + 3.8052e-06 prot_P52209 [extracellular] → CO2 [endoplasmic reticulum] + NADPH [endoplasmic reticulum] + ribulose-5-phosphate [endoplasmic reticulum] | several | - | PGD | -
HMR_4351_REVNo1: (reversible) (No1) | ribulose-5-phosphate [endoplasmic reticulum] + 8.0749e-08 prot_P49247 [extracellular] → ribose-5-phosphate [endoplasmic reticulum] | several | - | RPIA | -
HMR_4351No1: (No1) | ribose-5-phosphate [endoplasmic reticulum] + 8.0749e-08 prot_P49247 [extracellular] → ribulose-5-phosphate [endoplasmic reticulum] | several | - | RPIA | -
HMR_4623No2: (No2) | pmet_HMR_4623 [endoplasmic reticulum] + 1.8181e-07 prot_O95336 [extracellular] → 6-phospho-D-gluconate [endoplasmic reticulum] + H+ [endoplasmic reticulum] | several | - | PGLS | -
arm_HMR_8653: (arm) | glucono-1,5-lactone-6-phosphate + H+ + NADH → pmet_HMR_8653 | endoplasmic reticulum | - | H6PD or PGLS | -
HMR_8653No1: (No1) | 1.8181e-07 prot_O95479 [extracellular] + pmet_HMR_8653 [endoplasmic reticulum] → glucose-6-phosphate [endoplasmic reticulum] + NAD+ [endoplasmic reticulum] | several | - | H6PD | -
arm_HMR_8653_REV: (reversible) (arm) | glucose-6-phosphate + NAD+ → pmet_HMR_8653_REV | endoplasmic reticulum | - | H6PD or PGLS | -
HMR_8653_REVNo1: (reversible) (No1) | 5.3316e-10 prot_O95479 [extracellular] + pmet_HMR_8653_REV [endoplasmic reticulum] → glucono-1,5-lactone-6-phosphate [endoplasmic reticulum] + H+ [endoplasmic reticulum] + NADH [endoplasmic reticulum] | several | - | H6PD | -
HMR_8653_REVNo2: (reversible) (No2) | 1.8181e-07 prot_O95336 [extracellular] + pmet_HMR_8653_REV [endoplasmic reticulum] → glucono-1,5-lactone-6-phosphate [endoplasmic reticulum] + H+ [endoplasmic reticulum] + NADH [endoplasmic reticulum] | several | - | PGLS | -
HMR_8653No2: (No2) | 1.8181e-07 prot_O95336 [extracellular] + pmet_HMR_8653 [endoplasmic reticulum] → glucose-6-phosphate [endoplasmic reticulum] + NAD+ [endoplasmic reticulum] | several | - | PGLS | -
HMR_4306No1: (No1) | glucono-1,5-lactone-6-phosphate [cytosol] + H+ [cytosol] + NADPH [cytosol] + 4.8648e-07 prot_P11413 [extracellular] → glucose-6-phosphate [cytosol] + NADP+ [cytosol] | several | - | G6PD | -
G6PDH2cNo1: Glucose 6-Phosphate Dehydrogenase (No1) | 3 glucose-6-phosphate [cytosol] + 3 NADP+ [cytosol] + 3.3201e-06 prot_P11413 [extracellular] → 3 glucono-1,5-lactone-6-phosphate [cytosol] + 3 H+ [cytosol] + 3 NADPH [cytosol] | several | - | G6PD | -
arm_HMR_4625: (arm) | glucono-1,5-lactone-6-phosphate + H2O → pmet_HMR_4625 | cytosol | - | H6PD or PGLS | -
HMR_4625No1: (No1) | 1.8181e-07 prot_O95479 [extracellular] + pmet_HMR_4625 [cytosol] → 6-phospho-D-gluconate [cytosol] + H+ [cytosol] | several | - | H6PD | -
HMR_4474No1: (No1) | 6-phospho-D-gluconate [cytosol] + NADP+ [cytosol] + 3.8052e-06 prot_P52209 [extracellular] → CO2 [cytosol] + NADPH [cytosol] + ribulose-5-phosphate [cytosol] | several | - | PGD | -
arm_HMR_4476: (arm) | 6-phospho-D-gluconate + ADP + H+ → pmet_HMR_4476 | cytosol | - | SAT1 or SAT2 | -
HMR_4476No1: (No1) | pmet_HMR_4476 [cytosol] + 4.9383e-06 prot_P21673 [extracellular] → ATP [cytosol] + D-gluconic acid [cytosol] | several | - | SAT1 | -
arm_HMR_4476_REV: (reversible) (arm) | ATP + D-gluconic acid → pmet_HMR_4476_REV | cytosol | - | SAT1 or SAT2 | -
HMR_4476_REVNo1: (reversible) (No1) | 4.9383e-06 prot_P21673 [extracellular] + pmet_HMR_4476_REV [cytosol] → 6-phospho-D-gluconate [cytosol] + ADP [cytosol] + H+ [cytosol] | several | - | SAT1 | -
GNDcNo1: Phosphogluconate Dehydrogenase (No1) | 3 6-phospho-D-gluconate [cytosol] + 3 NADP+ [cytosol] + 1.1416e-05 prot_P52209 [extracellular] → 3 CO2 [cytosol] + 3 NADPH [cytosol] + 3 ribulose-5-phosphate [cytosol] | several | - | PGD | -
HMR_4476_REVNo2: (reversible) (No2) | 4.9383e-06 prot_Q96F10 [extracellular] + pmet_HMR_4476_REV [cytosol] → 6-phospho-D-gluconate [cytosol] + ADP [cytosol] + H+ [cytosol] | several | - | SAT2 | -
HMR_4476No2: (No2) | pmet_HMR_4476 [cytosol] + 4.9383e-06 prot_Q96F10 [extracellular] → ATP [cytosol] + D-gluconic acid [cytosol] | several | - | SAT2 | -
HMR_4625No2: (No2) | 1.8181e-07 prot_O95336 [extracellular] + pmet_HMR_4625 [cytosol] → 6-phospho-D-gluconate [cytosol] + H+ [cytosol] | several | - | PGLS | -
PGLcNo1: 6-Phosphogluconolactonase (No1) | 3 glucono-1,5-lactone-6-phosphate [cytosol] + 3 H2O [cytosol] + 1.8181e-07 prot_O95336 [extracellular] → 3 6-phospho-D-gluconate [cytosol] + 3 H+ [cytosol] | several | - | PGLS | -
HMR_4306_REVNo1: (reversible) (No1) | glucose-6-phosphate [cytosol] + NADP+ [cytosol] + 1.1067e-06 prot_P11413 [extracellular] → glucono-1,5-lactone-6-phosphate [cytosol] + H+ [cytosol] + NADPH [cytosol] | several | - | G6PD | -